One subsystem of 158847.0 (lanl/friendlyNets), a genome-scale metabolic model of Megamonas hypermegale: 20 reactions and 23 genes.
The model file names no subsystems; reactions are grouped by the subsystem or pathway that their identifiers have in BiGG, VMH, KEGG or MetaCyc, so a group may be only a fragment of its pathway.

1. ATP:L-aspartate 4-phosphotransferase, EC 2.7.2.4
   ATP + L-Aspartate <-> 4-Phospho-L-aspartate + ADP  (cytosol)
   Genes: SNU98111.1

2. L-Aspartate-4-semialdehyde:NADP+ oxidoreductase (phosphorylating), EC 1.2.1.11
   NADPH + H+ + 4-Phospho-L-aspartate -> NADP + Phosphate + L-Aspartate4-semialdehyde  (cytosol)
   Genes: SNU94073.1

3. L-Homoserine:NAD+ oxidoreductase, EC 1.1.1.3
   L-Homoserine + NAD <-> NADH + H+ + L-Aspartate4-semialdehyde  (cytosol)
   Genes: SNU99061.1

4. L-Homoserine:NADP+ oxidoreductase, EC 1.1.1.3
   NADP + L-Homoserine <-> NADPH + H+ + L-Aspartate4-semialdehyde  (cytosol)
   Genes: SNU99061.1

5. ATP:(R)-glycerate 3-phosphotransferase, EC 2.7.1.31
   Glycerate + ATP -> 3-Phosphoglycerate + ADP + H+  (cytosol)
   Genes: SNU95089.1

6. 3-Phospho-D-glycerate:NAD+ 2-oxidoreductase, EC 1.1.1.95
   NAD + 3-Phosphoglycerate <-> 3-Phosphonooxypyruvate + NADH + H+  (cytosol)
   Genes: SNV01124.1 or SNV03349.1 or SNV03785.1

7. 3-Phosphoserine:2-oxoglutarate aminotransferase, EC 2.6.1.52
   phosphoserine + 2-Oxoglutarate <-> L-Glutamate + 3-Phosphonooxypyruvate  (cytosol)
   Genes: SNV03635.1

8. ATP:L-homoserine O-phosphotransferase, EC 2.7.1.39
   ATP + L-Homoserine -> O-Phospho-L-homoserine + ADP + H+  (cytosol)
   Genes: SNU99055.1

9. O-phospho-L-homoserine phosphate-lyase (adding water;L-threonine-forming), EC 4.2.3.1, 4.2.99.2
   H2O + O-Phospho-L-homoserine -> Phosphate + L-Threonine  (cytosol)
   Genes: SNU98117.1

10. L-threonine ammonia-lyase (2-oxobutanoate-forming), EC 4.3.1.19
   L-Threonine -> 2-Oxobutyrate + NH3  (cytosol)
   Genes: SNV03496.1

11. L-threonine acetaldehyde-lyase (glycine-forming), EC 4.1.2.5
   L-Threonine <-> Glycine + Acetaldehyde  (cytosol)
   Genes: SNU97665.1

12. 5,10-Methylenetetrahydrofolate:glycine hydroxymethyltransferase, EC 2.1.2.1
   5-10-Methylenetetrahydrofolate + H2O + Glycine <-> Tetrahydrofolate + L-Serine  (cytosol)
   Genes: SNV00000.1

13. L-serine ammonia-lyase, EC 4.2.1.13, 4.3.1.17, 4.3.1.19
   L-Serine -> Pyruvate + NH3  (cytosol)
   Genes: (SNU93865.1 and SNU93870.1) or SNV03496.1

14. L-serine hydro-lyase [adding 1-C-(indol-3-yl)glycerol 3-phosphate; L-tryptophan and glyceraldehyde-3-phosphate-forming], EC 4.2.1.20
   L-Serine + Indoleglycerol phosphate -> H2O + L-Tryptophan + Glyceraldehyde3-phosphate  (cytosol)
   Genes: SNV04249.1 and SNV04242.1

15. L-serine hydro-lyase (adding homocysteine; L-cystathionine-forming), EC 4.2.1.22
   L-Serine + Homocysteine -> H2O + (2R)-2-azaniumyl-4-{[(2R)-2-azaniumyl-2-carboxylatoethyl]sulfanyl}butanoate  (cytosol)

16. S-aminomethyldihydrolipoylprotein:(6S)-tetrahydrofolate aminomethyltransferase (ammonia-forming), EC 2.1.2.10
   Tetrahydrofolate + S-Aminomethyldihydrolipoylprotein -> NH3 + 5-10-Methylenetetrahydrofolate + Dihydrolipolprotein  (cytosol)
   Genes: SNV03424.1 and SNV03428.1

17. dihydrolipoylprotein:NAD+ oxidoreductase, EC 1.8.1.4
   Dihydrolipolprotein + NAD <-> Lipoylprotein + NADH + H+  (cytosol)
   Genes: SNV03403.1

18. glycine:lipoylprotein oxidoreductase (decarboxylating and acceptor-aminomethylating), EC 1.4.4.2
   Glycine + H+ + Lipoylprotein -> S-Aminomethyldihydrolipoylprotein + CO2  (cytosol)
   Genes: SNV03418.1 or SNV03414.1

19. L-Allothreonine acetaldehyde-lyase, EC 4.1.2.48, 4.1.2.49, 4.1.2.5
   L-Allothreonine <-> Glycine + Acetaldehyde  (cytosol)
   Genes: SNU97665.1

20. choline dehydrogenase, EC 1.1.1.1
   NAD + Choline <-> Betaine aldehyde + NADH + H+  (cytosol)
   Genes: SNU98900.1

Subsystem: Glycine, serine and threonine metabolism